Purine catabolism in Escherichia coli 2866350
Subsystem of AGORA2 Escherichia coli 2866350, a genome-scale metabolic model of Escherichia coli 2866350, version 2.01. It holds 17 reactions and 23 genes.

1. 5aizc decarboxylase, EC 4.1.1.21
   5-amino-1-(5-phospho-D-ribosyl)imidazole-4-carboxylate + proton -> 5-amino-1-(5-phospho-D-ribosyl)imidazole + Carbon dioxide  (cytosol)
   Genes: (EC2866350_RS04090 and EC2866350_RS04095) or EC2866350_RS04090 or EC2866350_RS04095
   MetaNetX MNXR81638

2. 5-Hydroxyisourate amidohydrolase
   5-Hydroxyisourate + Water <-> 5-Hydroxy-2-oxo-4-ureido-2,5-dihydro-1H-imidazole-5-carboxylate + proton  (cytosol)
   Genes: EC2866350_RS07265 or WP_000126567.1

3. Adenosine Deaminase, EC 3.5.4.4
   Adenosine + Water + proton -> Inosine + Ammonium  (cytosol)
   Genes: WP_000567488.1 or EC2866350_RS10570
   Rhea 24411; KEGG R01560; MetaNetX MNXR95432

4. Purine-Nucleoside Phosphorylase (Inosine), EC 2.4.2.1, 2.4.2.15
   Inosine + hydrogenphosphate <-> Hypoxanthine + alpha-D-Ribose 1-phosphate  (cytosol)
   Genes: EC2866350_RS25770 or WP_000224877.1
   Rhea 27649; KEGG R01863; MetaNetX MNXR103347

5. Purine-Nucleoside Phosphorylase (Deoxyinosine), EC 2.4.2.1, 2.4.2.4
   Deoxyinosine + hydrogenphosphate <-> 2-Deoxy-D-ribose 1-phosphate + Hypoxanthine  (cytosol)
   Genes: EC2866350_RS25770 or WP_000224877.1
   Rhea 27753; KEGG R02748; MetaNetX MNXR103348

6. Purine-Nucleoside Phosphorylase (Deoxyadenosine), EC 2.4.2.1
   2-deoxyadenosine + hydrogenphosphate <-> 2-Deoxy-D-ribose 1-phosphate + Adenine  (cytosol)
   Genes: EC2866350_RS25770 or WP_000224877.1
   Rhea 27745; KEGG R02557; MetaNetX MNXR103344

7. Purine-Nucleoside Phosphorylase (Deoxyguanosine), EC 2.4.2.1, 2.4.2.4
   Deoxyguanosine + hydrogenphosphate <-> 2-Deoxy-D-ribose 1-phosphate + Guanine  (cytosol)
   Genes: EC2866350_RS25770 or WP_000224877.1
   Rhea 27741; KEGG R01969; MetaNetX MNXR103346

8. Guanine Deaminase, EC 3.5.4.3
   Guanine + Water + proton -> Ammonium + Xanthine  (cytosol)
   Genes: (WP_001295158.1 or EC2866350_RS17250) or (EC2866350_RS10570 or WP_000567488.1)
   Rhea 14668; KEGG R01676; MetaNetX MNXR100464

9. Xanthine phosphoribosyltransferase, reversible, EC 2.4.2.22, 2.4.2.8
   Diphosphate + Xanthosine 5-phosphate <-> 5-Phospho-alpha-D-ribose 1-diphosphate + Xanthine  (cytosol)
   Genes: EC2866350_RS02035 or EC2866350_RS02830 or WP_001291990.1
   MetaNetX MNXR70076

10. Xanthine:NAD+ Oxidoreductase, EC 1.17.1.4
   Water + Nicotinamide adenine dinucleotide + Xanthine -> proton + Nicotinamide adenine dinucleotide - reduced + Urate  (cytosol)
   Genes: EC2866350_RS02900 or (EC2866350_RS17170 and EC2866350_RS17175 and EC2866350_RS17165)
   MetaNetX MNXR5348

11. Purine-Nucleoside Phosphorylase (Guanosine), EC 2.4.2.1, 2.4.2.15
   Guanosine + hydrogenphosphate <-> Guanine + alpha-D-Ribose 1-phosphate  (cytosol)
   Genes: EC2866350_RS25770 or WP_000224877.1
   Rhea 13236; KEGG R02147; MetaNetX MNXR103345

12. Purine nucleoside:orthophosphate ribosyltransferase
   Nebularine + hydrogenphosphate <-> Purine + alpha-D-Ribose 1-phosphate  (cytosol)
   Genes: WP_000224877.1

13. adenosine hydrolase, EC 3.2.2.8
   Adenosine + Water -> Adenine + D-ribose  (cytosol)
   Genes: EC2866350_RS01550 or EC2866350_RS13460
   MetaNetX MNXR68287

14. allantoinase, EC 3.5.2.5
   Allantoin + Water -> allantoate + proton  (cytosol)
   Genes: EC2866350_RS04040
   MetaNetX MNXR81659

15. 5-Nucleotidase (IMP), EC 3.1.3.5, 3.1.3.99
   Water + IMP -> Inosine + hydrogenphosphate  (cytosol)
   Genes: EC2866350_RS03885
   Rhea 27721; KEGG R01126; MetaNetX MNXR102030

16. ureidoglycolate dehydrogenase, EC 1.1.1.154
   Nicotinamide adenine dinucleotide + (-)-Ureidoglycolate -> proton + Nicotinamide adenine dinucleotide - reduced + Oxalureate  (cytosol)
   Genes: (EC2866350_RS04065 or WP_000703894.1) or (EC2866350_RS04065 or WP_000703894.1)
   MetaNetX MNXR5296

17. (S)-urdglyc[c]:nad[c]P+ oxidoreductase, EC 1.1.1.154
   Nicotinamide adenine dinucleotide phosphate + (-)-Ureidoglycolate <-> proton + Nicotinamide adenine dinucleotide phosphate - reduced + Oxalureate  (cytosol)
   Genes: (EC2866350_RS04065 or WP_000703894.1) or (EC2866350_RS04065 or WP_000703894.1)
   MetaNetX MNXR6856

Genes: EC2866350_RS04090, EC2866350_RS04095, EC2866350_RS07265, WP_000126567.1, WP_000567488.1, EC2866350_RS10570, EC2866350_RS01550, EC2866350_RS13460, EC2866350_RS04040, WP_001295158.1, EC2866350_RS17250, EC2866350_RS03885, WP_000224877.1, EC2866350_RS25770, EC2866350_RS04065, WP_000703894.1, EC2866350_RS02035, EC2866350_RS02830, WP_001291990.1, EC2866350_RS02900, EC2866350_RS17170, EC2866350_RS17175, EC2866350_RS17165